Cardiolipin Biosynthesis CL(i-12:0/15:0/18:0/i-24:0) (SMP0232379)

Organism: Homo sapiens
Category: Metabolite Pathway / Metabolic

Description
Cardiolipin (CL) is an important component of the inner mitochondrial membrane where it constitutes about 20% of the total lipid composition. It is essential for the optimal function of numerous enzymes that are involved in mitochondrial energy metabolism (Wikipedia). Cardiolipin biosynthesis occurs mainly in the mitochondria, but there also exists an alternative synthesis route for CDP-diacylglycerol that takes place in the endoplasmic reticulum. This second route may supplement this pathway. All membrane-localized enzymes are coloured dark green in the image. First, dihydroxyacetone phosphate (or glycerone phosphate) from glycolysis is used by the cytosolic enzyme glycerol-3-phosphate dehydrogenase [NAD(+)] to synthesize sn-glycerol 3-phosphate. Second, the mitochondrial outer membrane enzyme glycerol-3-phosphate acyltransferase esterifies an acyl-group to the sn-1 position of sn-glycerol 3-phosphate to form 1-acyl-sn-glycerol 3-phosphate (lysophosphatidic acid or LPA). Third, the enzyme 1-acyl-sn-glycerol-3-phosphate acyltransferase converts LPA into phosphatidic acid (PA or 1,2-diacyl-sn-glycerol 3-phosphate) by esterifying an acyl-group to the sn-2 position of the glycerol backbone. PA is then transferred to the inner mitochondrial membrane to continue cardiolipin synthesis. Fourth, magnesium-dependent phosphatidate cytidylyltransferase catalyzes the conversion of PA into CDP-diacylglycerol. Fifth, CDP-diacylglycerol--glycerol-3-phosphate 3-phosphatidyltransferase synthesizes phosphatidylglycerophosphate (PGP). Sixth, phosphatidylglycerophosphatase and protein-tyrosine phosphatase dephosphorylates PGP to form phosphatidylglycerol (PG). Last, cardiolipin synthase catalyzes the synthesis of cardiolipin by transferring a phosphatidyl group from a second CDP-diacylglycerol to PG. It requires a divalent metal cation cofactor.

Proteins
Glycerol-3-phosphate dehydrogenase [NAD(+)], cytoplasmic (GPD1, P21695); 1-Acyl-sn-glycerol-3-phosphate acyltransferase epsilon (AGPAT5, Q9NUQ2); Phosphatidate cytidylyltransferase 2 (CDS2, O95674); CDP-diacylglycerol--glycerol-3-phosphate 3-phosphatidyltransferase, mitochondrial (PGS1, Q32NB8); Phosphatidylglycerophosphatase and protein-tyrosine phosphatase 1 (PTPMT1, Q8WUK0); Cardiolipin synthase (CRLS1, Q9UJA2); Glycerol-3-phosphate acyltransferase

Genes in the diagram
GPAM

Metabolites
Coenzyme A; Cytidine monophosphate; Cytidine triphosphate; Dihydroxyacetone phosphate; Glycerol 3-phosphate; Hydrogen Ion; Isododecanoyl-CoA; LysoPA(i-12:0/0:0); NAD; NADH; Pentadecanoyl-CoA; PG(16:0/16:0); Phosphate; Pyrophosphate; Water

Reactions among these elements
1. Dihydroxyacetone phosphate + NADH => Glycerol 3-phosphate + NAD; enzyme: Glycerol-3-phosphate dehydrogenase [NAD(+)], cytoplasmic (GPD1)
2. Isododecanoyl-CoA + Glycerol 3-phosphate => Coenzyme A + LysoPA(i-12:0/0:0); enzyme: Glycerol-3-phosphate acyltransferase (GPAM)

References
PMID 16678169, PMID 21173190, PMID 22409430, PMID 16460752, PMID 24549054, PMID 7772607, PMID 14702039, PMID 17974005